Reactions with no subsystem in an organism or community that the file does not name (part 2 of 2)
Subsystem of Tepidimicrobiaceae_MAG_07_testmultiplegenomes (TheMEMOLab/SalmonMicrobialGenomeAtlas_SMGA), a genome-scale metabolic model of an organism or community that the file does not name. It holds 175 reactions and 211 genes.

reaction | equation | compartment | EC | gene rule | PMID
R_rxn09359: UDP N acetylmuramoyl L alanyl D gamma glutamyl meso 2 6 diaminopimelate D alanine L D carboxypeptidase | H2O + UDP-N-acetylmuramoyl-L-alanyl-D-gamma-glutamyl-meso-2,6-diaminopimelate-D-alanine <-> D-Alanine + UDP-N-acetylmuramoyl-L-alanyl-D-gamma-glutamyl-meso-2,6-diaminopimelate | cytosol | - | Tepidimicrobiaceae_MAG_07__testmultiplegenomes.RAST.CDS.2742 | -
R_rxn08898: murein D D endopeptidase murein4px4px4p periplasm | H2O + Three disacharide linked murein units (tetrapeptide crosslinked tetrapeptide (A2pm->D-ala) & tetrapeptide corsslinked tetrapeptide (A2pm->D-ala)) (middle of chain) <-> Three disacharide linked murein units (tetrapeptide crosslinked tetrapeptide (A2pm->D-ala), one uncrosslinked tetrapaptide) (middle of chain) | cytosol | - | Tepidimicrobiaceae_MAG_07__testmultiplegenomes.RAST.CDS.3410 or Tepidimicrobiaceae_MAG_07__testmultiplegenomes.RAST.CDS.2352 or Tepidimicrobiaceae_MAG_07__testmultiplegenomes.RAST.CDS.1985 or Tepidimicrobiaceae_MAG_07__testmultiplegenomes.RAST.CDS.3896 or Tepidimicrobiaceae_MAG_07__testmultiplegenomes.RAST.CDS.3416 or Tepidimicrobiaceae_MAG_07__testmultiplegenomes.RAST.CDS.2985 or Tepidimicrobiaceae_MAG_07__testmultiplegenomes.RAST.CDS.2982 | -
R_rxn09014: RXN0 5107c | H2O + DTTP -> 2 H+ + Diphosphate + DTMP | cytosol | 3.6.1.- | Tepidimicrobiaceae_MAG_07__testmultiplegenomes.RAST.CDS.3723 | -
R_rxn09448: fatty acid CoA ligase octadecenoate | ATP + CoA + Octadecenoate (n-C18:1) -> Diphosphate + AMP + Octadecenoyl-CoA (n-C18:1CoA) | cytosol | - | Tepidimicrobiaceae_MAG_07__testmultiplegenomes.RAST.CDS.3089 | -
R_rxn09450: fatty acid CoA ligase hexadecenoate peroxisomal | ATP + CoA + Hexadecenoate (n-C16:1) -> Diphosphate + AMP + Hexadecenoyl-CoA (n-C16:1CoA) | cytosol | - | Tepidimicrobiaceae_MAG_07__testmultiplegenomes.RAST.CDS.3089 | -
R_rxn09562: Guanylate kinase | H+ + GMP + DATP <-> GDP + DADP | cytosol | - | Tepidimicrobiaceae_MAG_07__testmultiplegenomes.RAST.CDS.1734 | -
R_rxn10060: NAD kinase dTTP | NAD+ + DTTP -> H+ + NADP+ + DTDP | cytosol | 2.7.1.23 | Tepidimicrobiaceae_MAG_07__testmultiplegenomes.RAST.CDS.2674 | -
R_rxn10193: Polyglycerol phosphate alpha glucosyltransferase | 45 UDPglucose + prl45tca <-> 45 UDP + prl45tcaglc | cytosol | 2.4.1.52 | Tepidimicrobiaceae_MAG_07__testmultiplegenomes.RAST.CDS.4060 or Tepidimicrobiaceae_MAG_07__testmultiplegenomes.RAST.CDS.3808 | -
R_rxn10253: isoheptadecanoyl Diacylglycerol kinase | ATP + 12dihdglyc <-> ADP + pai17 | cytosol | 2.7.1.107 | Tepidimicrobiaceae_MAG_07__testmultiplegenomes.RAST.CDS.2644 | -
R_rxn10220: isoheptadecanoyl phosphatidate cytidylyltransferase | CTP + pai17 -> H+ + Diphosphate + cdpdihpdecg | cytosol | 2.7.7.41 | Tepidimicrobiaceae_MAG_07__testmultiplegenomes.RAST.CDS.2169 | -
R_rxn10254: anteisoheptadecanoyl Diacylglycerol kinase | ATP + 12daihdglyc <-> ADP + paai17 | cytosol | 2.7.1.107 | Tepidimicrobiaceae_MAG_07__testmultiplegenomes.RAST.CDS.2644 | -
R_rxn10221: anteisoheptadecanoyl phosphatidate cytidylyltransferase | CTP + paai17 -> H+ + Diphosphate + cdpdaihpdecg | cytosol | 2.7.7.41 | Tepidimicrobiaceae_MAG_07__testmultiplegenomes.RAST.CDS.2169 | -
R_rxn10255: isotetradecanoyl Diacylglycerol kinase | ATP + 12ditdglyc <-> ADP + pai14 | cytosol | 2.7.1.107 | Tepidimicrobiaceae_MAG_07__testmultiplegenomes.RAST.CDS.2644 | -
R_rxn10222: isotetradecanoyl phosphatidate cytidylyltransferase | CTP + pai14 -> H+ + Diphosphate + cdpditdecg | cytosol | 2.7.7.41 | Tepidimicrobiaceae_MAG_07__testmultiplegenomes.RAST.CDS.2169 | -
R_rxn10256: isopentadecanoyl Diacylglycerol kinase | ATP + 12dipdglyc <-> ADP + pai15 | cytosol | 2.7.1.107 | Tepidimicrobiaceae_MAG_07__testmultiplegenomes.RAST.CDS.2644 | -
R_rxn10223: isopentadecanoyl phosphatidate cytidylyltransferase | CTP + pai15 -> H+ + Diphosphate + cdpdipdecg | cytosol | 2.7.7.41 | Tepidimicrobiaceae_MAG_07__testmultiplegenomes.RAST.CDS.2169 | -
R_rxn10257: anteisopentadecanoyl Diacylglycerol kinase | ATP + 12daipdglyc <-> ADP + paai15 | cytosol | 2.7.1.107 | Tepidimicrobiaceae_MAG_07__testmultiplegenomes.RAST.CDS.2644 | -
R_rxn10224: anteisopentadecanoyl phosphatidate cytidylyltransferase | CTP + paai15 -> H+ + Diphosphate + cdpdaipdecg | cytosol | 2.7.7.41 | Tepidimicrobiaceae_MAG_07__testmultiplegenomes.RAST.CDS.2169 | -
R_rxn10258: isohexadecanoyl Diacylglycerol kinase | ATP + 12dixdglyc -> ADP + pai16 | cytosol | 2.7.1.107 | Tepidimicrobiaceae_MAG_07__testmultiplegenomes.RAST.CDS.2644 | -
R_rxn10225: isohexadecanoyl phosphatidate cytidylyltransferase | CTP + pai16 -> H+ + Diphosphate + cdpdihdecg | cytosol | 2.7.7.41 | Tepidimicrobiaceae_MAG_07__testmultiplegenomes.RAST.CDS.2169 | -
R_rxn10298: palmitoyl lipoteichoic acid synthesis n24 linked glucose substituted | 24 UDPglucose + palmtca1 <-> 24 UDP + palmtcaglc | cytosol | 2.4.1.52 | Tepidimicrobiaceae_MAG_07__testmultiplegenomes.RAST.CDS.4060 or Tepidimicrobiaceae_MAG_07__testmultiplegenomes.RAST.CDS.3808 | -
R_rxn10299: myristoyl lipoteichoic acid synthesis n24 linked glucose substituted | 24 UDPglucose + myrstca1 <-> 24 UDP + myrstcaglc | cytosol | 2.4.1.52 | Tepidimicrobiaceae_MAG_07__testmultiplegenomes.RAST.CDS.4060 or Tepidimicrobiaceae_MAG_07__testmultiplegenomes.RAST.CDS.3808 | -
R_rxn10300: stearoyl lipoteichoic acid synthesis n24 linked glucose substituted | 24 UDPglucose + sttca1 <-> 24 UDP + sttcaglc | cytosol | 2.4.1.52 | Tepidimicrobiaceae_MAG_07__testmultiplegenomes.RAST.CDS.4060 or Tepidimicrobiaceae_MAG_07__testmultiplegenomes.RAST.CDS.3808 | -
R_rxn10303: isotetradecanoyl lipoteichoic acid synthesis n24 linked glucose substituted | 24 UDPglucose + i14tca1 <-> 24 UDP + i14tcaglc | cytosol | 2.4.1.52 | Tepidimicrobiaceae_MAG_07__testmultiplegenomes.RAST.CDS.3808 or Tepidimicrobiaceae_MAG_07__testmultiplegenomes.RAST.CDS.4060 | -
R_rxn10306: isohexadecanoyl lipoteichoic acid synthesis n24 linked glucose substituted | 24 UDPglucose + i16tca1 <-> 24 UDP + i16tcaglc | cytosol | 2.4.1.52 | Tepidimicrobiaceae_MAG_07__testmultiplegenomes.RAST.CDS.3808 or Tepidimicrobiaceae_MAG_07__testmultiplegenomes.RAST.CDS.4060 | -
R_rxn10307: palmitoyl lipoteichoic acid synthesis n24 linked N acetylglucosamine substituted | 24 UDP-N-acetyl-D-glucosamine + palmtca1 <-> 24 UDP + palmtcaacgam | cytosol | 2.7.8.- | Tepidimicrobiaceae_MAG_07__testmultiplegenomes.RAST.CDS.3422 or Tepidimicrobiaceae_MAG_07__testmultiplegenomes.RAST.CDS.2119 | -
R_rxn10308: myristoyl lipoteichoic acid synthesis n24 linked N acetylglucosamine substituted | 24 UDP-N-acetyl-D-glucosamine + myrstca1 <-> 24 UDP + myrstcaacgam | cytosol | 2.7.8.- | Tepidimicrobiaceae_MAG_07__testmultiplegenomes.RAST.CDS.2119 or Tepidimicrobiaceae_MAG_07__testmultiplegenomes.RAST.CDS.3422 | -
R_rxn10309: stearoyl lipoteichoic acid synthesis n24 linked N acetylglucosamine substituted | 24 UDP-N-acetyl-D-glucosamine + sttca1 <-> 24 UDP + sttcaacgam | cytosol | 2.7.8.- | Tepidimicrobiaceae_MAG_07__testmultiplegenomes.RAST.CDS.2119 or Tepidimicrobiaceae_MAG_07__testmultiplegenomes.RAST.CDS.3422 | -
R_rxn10312: isotetradecanoyl lipoteichoic acid synthesis n24 linked N acetylglucosamine substituted | 24 UDP-N-acetyl-D-glucosamine + i14tca1 <-> 24 UDP + i14tcaacgam | cytosol | 2.7.8.- | Tepidimicrobiaceae_MAG_07__testmultiplegenomes.RAST.CDS.3422 or Tepidimicrobiaceae_MAG_07__testmultiplegenomes.RAST.CDS.2119 | -
R_rxn10313: isopentadecanoyl lipoteichoic acid synthesis n24 linked N acetylglucosamine substituted | 24 UDP-N-acetyl-D-glucosamine + i15tca1 <-> 24 UDP + i15tcaacgam | cytosol | 2.7.8.- | Tepidimicrobiaceae_MAG_07__testmultiplegenomes.RAST.CDS.2119 or Tepidimicrobiaceae_MAG_07__testmultiplegenomes.RAST.CDS.3422 | -
R_rxn10314: anteisopentadecanoyl lipoteichoic acid synthesis n24 linked N acetylglucosamine substituted | 24 UDP-N-acetyl-D-glucosamine + ai15tca1 <-> 24 UDP + ai15tcaacgam | cytosol | 2.7.8.- | Tepidimicrobiaceae_MAG_07__testmultiplegenomes.RAST.CDS.2119 or Tepidimicrobiaceae_MAG_07__testmultiplegenomes.RAST.CDS.3422 | -
R_rxn10315: isohexadecanoyl lipoteichoic acid synthesis n24 linked N acetylglucosamine substituted | 24 UDP-N-acetyl-D-glucosamine + i16tca1 <-> 24 UDP + i16tcaacgam | cytosol | 2.7.8.- | Tepidimicrobiaceae_MAG_07__testmultiplegenomes.RAST.CDS.2119 or Tepidimicrobiaceae_MAG_07__testmultiplegenomes.RAST.CDS.3422 | -
R_rxn11944: Methyltransferase | S-Adenosyl-L-methionine + thglu -> H+ + S-Adenosyl-L-homocysteine + 5mthglu | cytosol | 2.1.1.- | Tepidimicrobiaceae_MAG_07__testmultiplegenomes.RAST.CDS.2521 | -
R_rxn12224: 2 octaprenyl 6 methoxyphenol hydroxylase | O2 + 2-Octaprenyl-6-methoxyphenol -> H2O + 2-Octaprenyl-6-methoxy-1,4-benzoquinone | cytosol | - | unknown gene | -
R_rxn12633: RXN0 6975c | H2O + alaasp <-> L-Alanine + L-Aspartate | cytosol | 3.4.13.18 | Tepidimicrobiaceae_MAG_07__testmultiplegenomes.RAST.CDS.3336 or Tepidimicrobiaceae_MAG_07__testmultiplegenomes.RAST.CDS.2766 or (Tepidimicrobiaceae_MAG_07__testmultiplegenomes.RAST.CDS.617 or Tepidimicrobiaceae_MAG_07__testmultiplegenomes.RAST.CDS.547) or Tepidimicrobiaceae_MAG_07__testmultiplegenomes.RAST.CDS.2766 | -
R_rxn12636: methionyl aminopeptidase | H2O + H+ + metala <-> L-Methionine + L-Alanine | cytosol | - | Tepidimicrobiaceae_MAG_07__testmultiplegenomes.RAST.CDS.3336 or Tepidimicrobiaceae_MAG_07__testmultiplegenomes.RAST.CDS.2766 or (Tepidimicrobiaceae_MAG_07__testmultiplegenomes.RAST.CDS.617 or Tepidimicrobiaceae_MAG_07__testmultiplegenomes.RAST.CDS.547) or Tepidimicrobiaceae_MAG_07__testmultiplegenomes.RAST.CDS.2766 | -
R_rxn12639: RXN0 6976c | H2O + alagln <-> L-Glutamine + L-Alanine | cytosol | 3.4.13.18 | Tepidimicrobiaceae_MAG_07__testmultiplegenomes.RAST.CDS.3336 or Tepidimicrobiaceae_MAG_07__testmultiplegenomes.RAST.CDS.2766 or (Tepidimicrobiaceae_MAG_07__testmultiplegenomes.RAST.CDS.547 or Tepidimicrobiaceae_MAG_07__testmultiplegenomes.RAST.CDS.617) or Tepidimicrobiaceae_MAG_07__testmultiplegenomes.RAST.CDS.2766 | -
R_rxn12640: methionyl aminopeptidase | H2O + alaglu <-> L-Glutamate + L-Alanine | cytosol | - | Tepidimicrobiaceae_MAG_07__testmultiplegenomes.RAST.CDS.3336 or Tepidimicrobiaceae_MAG_07__testmultiplegenomes.RAST.CDS.2766 or (Tepidimicrobiaceae_MAG_07__testmultiplegenomes.RAST.CDS.617 or Tepidimicrobiaceae_MAG_07__testmultiplegenomes.RAST.CDS.547) or Tepidimicrobiaceae_MAG_07__testmultiplegenomes.RAST.CDS.2766 | -
R_rxn12641: RXN0 6977c | H2O + L-alanylglycine <-> L-Alanine + Glycine | cytosol | 3.4.13.18 | Tepidimicrobiaceae_MAG_07__testmultiplegenomes.RAST.CDS.3336 or Tepidimicrobiaceae_MAG_07__testmultiplegenomes.RAST.CDS.2766 or (Tepidimicrobiaceae_MAG_07__testmultiplegenomes.RAST.CDS.617 or Tepidimicrobiaceae_MAG_07__testmultiplegenomes.RAST.CDS.547) or Tepidimicrobiaceae_MAG_07__testmultiplegenomes.RAST.CDS.2766 | -
R_rxn12642: RXN0 6978c | H2O + L alaninylhistidine <-> L-Alanine + L-Histidine | cytosol | 3.4.13.18 | Tepidimicrobiaceae_MAG_07__testmultiplegenomes.RAST.CDS.3336 or Tepidimicrobiaceae_MAG_07__testmultiplegenomes.RAST.CDS.2766 or (Tepidimicrobiaceae_MAG_07__testmultiplegenomes.RAST.CDS.617 or Tepidimicrobiaceae_MAG_07__testmultiplegenomes.RAST.CDS.547) or Tepidimicrobiaceae_MAG_07__testmultiplegenomes.RAST.CDS.2766 | -
R_rxn12644: methionyl aminopeptidase | H2O + L alaninylthreonine <-> L-Alanine + L-Threonine | cytosol | - | Tepidimicrobiaceae_MAG_07__testmultiplegenomes.RAST.CDS.3336 or Tepidimicrobiaceae_MAG_07__testmultiplegenomes.RAST.CDS.2766 or (Tepidimicrobiaceae_MAG_07__testmultiplegenomes.RAST.CDS.617 or Tepidimicrobiaceae_MAG_07__testmultiplegenomes.RAST.CDS.547) or Tepidimicrobiaceae_MAG_07__testmultiplegenomes.RAST.CDS.2766 | -
R_rxn12634: methionyl aminopeptidase | H2O + L glycinylglutamate <-> L-Glutamate + Glycine | cytosol | - | Tepidimicrobiaceae_MAG_07__testmultiplegenomes.RAST.CDS.3336 or Tepidimicrobiaceae_MAG_07__testmultiplegenomes.RAST.CDS.2766 or (Tepidimicrobiaceae_MAG_07__testmultiplegenomes.RAST.CDS.617 or Tepidimicrobiaceae_MAG_07__testmultiplegenomes.RAST.CDS.547) or Tepidimicrobiaceae_MAG_07__testmultiplegenomes.RAST.CDS.2766 | -
R_rxn01210: 10 Formyltetrahydrofolate L glutamate ligase ADP forming | ATP + L-Glutamate + 10-Formyltetrahydrofolate -> H+ + ADP + Phosphate + 10-Formyltetrahydrofolyl L-glutamate | cytosol | 6.3.2.12, 6.3.2.17 | (Tepidimicrobiaceae_MAG_07__testmultiplegenomes.RAST.CDS.188 or Tepidimicrobiaceae_MAG_07__testmultiplegenomes.RAST.CDS.2399 or Tepidimicrobiaceae_MAG_07__testmultiplegenomes.RAST.CDS.2456) and (Tepidimicrobiaceae_MAG_07__testmultiplegenomes.RAST.CDS.2456 or Tepidimicrobiaceae_MAG_07__testmultiplegenomes.RAST.CDS.2399 or Tepidimicrobiaceae_MAG_07__testmultiplegenomes.RAST.CDS.188) | -
R_rxn02792: gamma glutamyltranspeptidase family protein | H+ + L-Glutamate + L-3-Cyanoalanine -> H2O + CO2 + Gamma-Glutamyl-3-aminopropiononitrile | cytosol | 2.3.2.2 | Tepidimicrobiaceae_MAG_07__testmultiplegenomes.RAST.CDS.2075 | -
R_rxn12635: RXN0 6974c | H2O + L Glycinylmethionine <-> L-Methionine + Glycine | cytosol | 3.4.13.18 | Tepidimicrobiaceae_MAG_07__testmultiplegenomes.RAST.CDS.3336 or Tepidimicrobiaceae_MAG_07__testmultiplegenomes.RAST.CDS.2766 or (Tepidimicrobiaceae_MAG_07__testmultiplegenomes.RAST.CDS.617 or Tepidimicrobiaceae_MAG_07__testmultiplegenomes.RAST.CDS.547) or Tepidimicrobiaceae_MAG_07__testmultiplegenomes.RAST.CDS.2766 | -
R_rxn12637: RXN0 6987c | H2O + glyasp <-> L-Aspartate + Glycine | cytosol | 3.4.13.18 | Tepidimicrobiaceae_MAG_07__testmultiplegenomes.RAST.CDS.3336 or Tepidimicrobiaceae_MAG_07__testmultiplegenomes.RAST.CDS.2766 or (Tepidimicrobiaceae_MAG_07__testmultiplegenomes.RAST.CDS.617 or Tepidimicrobiaceae_MAG_07__testmultiplegenomes.RAST.CDS.547) or Tepidimicrobiaceae_MAG_07__testmultiplegenomes.RAST.CDS.2766 | -
R_rxn12645: methionyl aminopeptidase | H2O + glyasn <-> Glycine + L-Asparagine | cytosol | - | Tepidimicrobiaceae_MAG_07__testmultiplegenomes.RAST.CDS.3336 or Tepidimicrobiaceae_MAG_07__testmultiplegenomes.RAST.CDS.2766 or (Tepidimicrobiaceae_MAG_07__testmultiplegenomes.RAST.CDS.617 or Tepidimicrobiaceae_MAG_07__testmultiplegenomes.RAST.CDS.547) or Tepidimicrobiaceae_MAG_07__testmultiplegenomes.RAST.CDS.2766 | -
R_rxn12646: RXN0 6983c | H2O + L glycinylglutamine <-> L-Glutamine + Glycine | cytosol | 3.4.13.18 | Tepidimicrobiaceae_MAG_07__testmultiplegenomes.RAST.CDS.3336 or Tepidimicrobiaceae_MAG_07__testmultiplegenomes.RAST.CDS.2766 or (Tepidimicrobiaceae_MAG_07__testmultiplegenomes.RAST.CDS.547 or Tepidimicrobiaceae_MAG_07__testmultiplegenomes.RAST.CDS.617) or Tepidimicrobiaceae_MAG_07__testmultiplegenomes.RAST.CDS.2766 | -
R_rxn12844: Gly Cys aminopeptidase | H2O + glycys <-> Glycine + L-Cysteine | cytosol | 3.4.11.2 | Tepidimicrobiaceae_MAG_07__testmultiplegenomes.RAST.CDS.3336 or Tepidimicrobiaceae_MAG_07__testmultiplegenomes.RAST.CDS.2766 or (Tepidimicrobiaceae_MAG_07__testmultiplegenomes.RAST.CDS.617 or Tepidimicrobiaceae_MAG_07__testmultiplegenomes.RAST.CDS.547) or Tepidimicrobiaceae_MAG_07__testmultiplegenomes.RAST.CDS.2766 | -
R_rxn12845: Gly Leu aminopeptidase | H2O + Glycylleucine <-> Glycine + L-Leucine | cytosol | 3.4.11.2 | Tepidimicrobiaceae_MAG_07__testmultiplegenomes.RAST.CDS.3336 or Tepidimicrobiaceae_MAG_07__testmultiplegenomes.RAST.CDS.2766 or (Tepidimicrobiaceae_MAG_07__testmultiplegenomes.RAST.CDS.617 or Tepidimicrobiaceae_MAG_07__testmultiplegenomes.RAST.CDS.547) or Tepidimicrobiaceae_MAG_07__testmultiplegenomes.RAST.CDS.2766 | -
R_rxn12846: Gly Phe aminopeptidase | H2O + Glycylphenylalanine <-> Glycine + L-Phenylalanine | cytosol | 3.4.11.2 | Tepidimicrobiaceae_MAG_07__testmultiplegenomes.RAST.CDS.3336 or Tepidimicrobiaceae_MAG_07__testmultiplegenomes.RAST.CDS.2766 or (Tepidimicrobiaceae_MAG_07__testmultiplegenomes.RAST.CDS.547 or Tepidimicrobiaceae_MAG_07__testmultiplegenomes.RAST.CDS.617) or Tepidimicrobiaceae_MAG_07__testmultiplegenomes.RAST.CDS.2766 | -
R_rxn12847: Gly Try aminopeptidase | H2O + glytyr <-> Glycine + L-Tyrosine | cytosol | 3.4.11.2 | Tepidimicrobiaceae_MAG_07__testmultiplegenomes.RAST.CDS.3336 or Tepidimicrobiaceae_MAG_07__testmultiplegenomes.RAST.CDS.2766 or (Tepidimicrobiaceae_MAG_07__testmultiplegenomes.RAST.CDS.547 or Tepidimicrobiaceae_MAG_07__testmultiplegenomes.RAST.CDS.617) or Tepidimicrobiaceae_MAG_07__testmultiplegenomes.RAST.CDS.2766 | -
R_rxn07439: L methionine thioredoxin disulfide S oxidoreductase L methionine R S oxide forming | H2O + L-Methionine + Oxidized thioredoxin <-> Reduced thioredoxin + L-methionine-R-sulfoxide | cytosol | 1.8.4.14 | Tepidimicrobiaceae_MAG_07__testmultiplegenomes.RAST.CDS.2040 | -
R_rxn05733: O3 acetyl L serine thiosulfate 2 amino 2 carboxyethyltransferase reducing L cysteine forming | O-Acetyl-L-serine + Thiosulfate + Reduced thioredoxin -> H+ + Acetate + L-Cysteine + Sulfite + Oxidized thioredoxin | cytosol | 2.5.1.47, 2.5.1.49 | Tepidimicrobiaceae_MAG_07__testmultiplegenomes.RAST.CDS.2161 | -
R_rxn07438: peptide methionine thioredoxin disulfide S oxidoreductase | H2O + Oxidized thioredoxin + peptmet_L <-> Reduced thioredoxin + peptmetox_L | cytosol | 1.8.4.12 | Tepidimicrobiaceae_MAG_07__testmultiplegenomes.RAST.CDS.3807 | -
R_rxn12638: methionyl aminopeptidase | H2O + Glycylproline -> Glycine + L-Proline | cytosol | - | Tepidimicrobiaceae_MAG_07__testmultiplegenomes.RAST.CDS.3336 or Tepidimicrobiaceae_MAG_07__testmultiplegenomes.RAST.CDS.2766 or (Tepidimicrobiaceae_MAG_07__testmultiplegenomes.RAST.CDS.547 or Tepidimicrobiaceae_MAG_07__testmultiplegenomes.RAST.CDS.617) or Tepidimicrobiaceae_MAG_07__testmultiplegenomes.RAST.CDS.2766 | -
R_rxn12643: RXN0 6979c | H2O + L alaninylleucine -> L-Alanine + L-Leucine | cytosol | 3.4.13.18 | Tepidimicrobiaceae_MAG_07__testmultiplegenomes.RAST.CDS.3336 or Tepidimicrobiaceae_MAG_07__testmultiplegenomes.RAST.CDS.2766 or (Tepidimicrobiaceae_MAG_07__testmultiplegenomes.RAST.CDS.547 or Tepidimicrobiaceae_MAG_07__testmultiplegenomes.RAST.CDS.617) or Tepidimicrobiaceae_MAG_07__testmultiplegenomes.RAST.CDS.2766 | -
R_rxn13782: Protein biosynthesis | -> proteinsynth | cytosol | - | (Tepidimicrobiaceae_MAG_07__testmultiplegenomes.RAST.CDS.3997 and Tepidimicrobiaceae_MAG_07__testmultiplegenomes.RAST.CDS.3938 and Tepidimicrobiaceae_MAG_07__testmultiplegenomes.RAST.CDS.3917 and Tepidimicrobiaceae_MAG_07__testmultiplegenomes.RAST.CDS.3922 and Tepidimicrobiaceae_MAG_07__testmultiplegenomes.RAST.CDS.1850 and (Tepidimicrobiaceae_MAG_07__testmultiplegenomes.RAST.CDS.162 or Tepidimicrobiaceae_MAG_07__testmultiplegenomes.RAST.CDS.2595) and Tepidimicrobiaceae_MAG_07__testmultiplegenomes.RAST.CDS.3739 and Tepidimicrobiaceae_MAG_07__testmultiplegenomes.RAST.CDS.3904 and Tepidimicrobiaceae_MAG_07__testmultiplegenomes.RAST.CDS.2022 and (Tepidimicrobiaceae_MAG_07__testmultiplegenomes.RAST.CDS.2918 or Tepidimicrobiaceae_MAG_07__testmultiplegenomes.RAST.CDS.3906 or Tepidimicrobiaceae_MAG_07__testmultiplegenomes.RAST.CDS.2916 or Tepidimicrobiaceae_MAG_07__testmultiplegenomes.RAST.CDS.3009) and Tepidimicrobiaceae_MAG_07__testmultiplegenomes.RAST.CDS.3218 and Tepidimicrobiaceae_MAG_07__testmultiplegenomes.RAST.CDS.1977 and Tepidimicrobiaceae_MAG_07__testmultiplegenomes.RAST.CDS.1851 and Tepidimicrobiaceae_MAG_07__testmultiplegenomes.RAST.CDS.2017 and Tepidimicrobiaceae_MAG_07__testmultiplegenomes.RAST.CDS.2163 and Tepidimicrobiaceae_MAG_07__testmultiplegenomes.RAST.CDS.2594 and Tepidimicrobiaceae_MAG_07__testmultiplegenomes.RAST.CDS.3905 and Tepidimicrobiaceae_MAG_07__testmultiplegenomes.RAST.CDS.3919 and Tepidimicrobiaceae_MAG_07__testmultiplegenomes.RAST.CDS.2652 and Tepidimicrobiaceae_MAG_07__testmultiplegenomes.RAST.CDS.3920 and Tepidimicrobiaceae_MAG_07__testmultiplegenomes.RAST.CDS.2606 and Tepidimicrobiaceae_MAG_07__testmultiplegenomes.RAST.CDS.1975 and (Tepidimicrobiaceae_MAG_07__testmultiplegenomes.RAST.CDS.1856 or Tepidimicrobiaceae_MAG_07__testmultiplegenomes.RAST.CDS.4220) and Tepidimicrobiaceae_MAG_07__testmultiplegenomes.RAST.CDS.2071 and Tepidimicrobiaceae_MAG_07__testmultiplegenomes.RAST.CDS.3794 and (Tepidimicrobiaceae_MAG_07__testmultiplegenomes.RAST.CDS.2327 or Tepidimicrobiaceae_MAG_07__testmultiplegenomes.RAST.CDS.2990) and Tepidimicrobiaceae_MAG_07__testmultiplegenomes.RAST.CDS.3030 and Tepidimicrobiaceae_MAG_07__testmultiplegenomes.RAST.CDS.3914 and Tepidimicrobiaceae_MAG_07__testmultiplegenomes.RAST.CDS.3908 and Tepidimicrobiaceae_MAG_07__testmultiplegenomes.RAST.CDS.3244 and Tepidimicrobiaceae_MAG_07__testmultiplegenomes.RAST.CDS.2328 and Tepidimicrobiaceae_MAG_07__testmultiplegenomes.RAST.CDS.3921 and Tepidimicrobiaceae_MAG_07__testmultiplegenomes.RAST.CDS.3911 and Tepidimicrobiaceae_MAG_07__testmultiplegenomes.RAST.CDS.3928 and Tepidimicrobiaceae_MAG_07__testmultiplegenomes.RAST.CDS.2639 and Tepidimicrobiaceae_MAG_07__testmultiplegenomes.RAST.CDS.2638 and (Tepidimicrobiaceae_MAG_07__testmultiplegenomes.RAST.CDS.2455 or Tepidimicrobiaceae_MAG_07__testmultiplegenomes.RAST.CDS.708) and Tepidimicrobiaceae_MAG_07__testmultiplegenomes.RAST.CDS.3929 and Tepidimicrobiaceae_MAG_07__testmultiplegenomes.RAST.CDS.3915 and Tepidimicrobiaceae_MAG_07__testmultiplegenomes.RAST.CDS.3916 and Tepidimicrobiaceae_MAG_07__testmultiplegenomes.RAST.CDS.3360 and Tepidimicrobiaceae_MAG_07__testmultiplegenomes.RAST.CDS.3902 and (Tepidimicrobiaceae_MAG_07__testmultiplegenomes.RAST.CDS.2915 or Tepidimicrobiaceae_MAG_07__testmultiplegenomes.RAST.CDS.3907) and Tepidimicrobiaceae_MAG_07__testmultiplegenomes.RAST.CDS.3910 and Tepidimicrobiaceae_MAG_07__testmultiplegenomes.RAST.CDS.2268 and Tepidimicrobiaceae_MAG_07__testmultiplegenomes.RAST.CDS.2605 and Tepidimicrobiaceae_MAG_07__testmultiplegenomes.RAST.CDS.3932 and Tepidimicrobiaceae_MAG_07__testmultiplegenomes.RAST.CDS.3937 and (Tepidimicrobiaceae_MAG_07__testmultiplegenomes.RAST.CDS.3909 or Tepidimicrobiaceae_MAG_07__testmultiplegenomes.RAST.CDS.3658) and Tepidimicrobiaceae_MAG_07__testmultiplegenomes.RAST.CDS.3224 and Tepidimicrobiaceae_MAG_07__testmultiplegenomes.RAST.CDS.3903 and Tepidimicrobiaceae_MAG_07__testmultiplegenomes.RAST.CDS.1924 and Tepidimicrobiaceae_MAG_07__testmultiplegenomes.RAST.CDS.2372 and Tepidimicrobiaceae_MAG_07__testmultiplegenomes.RAST.CDS.2024 and Tepidimicrobiaceae_MAG_07__testmultiplegenomes.RAST.CDS.2021 and Tepidimicrobiaceae_MAG_07__testmultiplegenomes.RAST.CDS.2025 and Tepidimicrobiaceae_MAG_07__testmultiplegenomes.RAST.CDS.2133 and Tepidimicrobiaceae_MAG_07__testmultiplegenomes.RAST.CDS.3798 and Tepidimicrobiaceae_MAG_07__testmultiplegenomes.RAST.CDS.1857 and Tepidimicrobiaceae_MAG_07__testmultiplegenomes.RAST.CDS.2891 and Tepidimicrobiaceae_MAG_07__testmultiplegenomes.RAST.CDS.3927 and Tepidimicrobiaceae_MAG_07__testmultiplegenomes.RAST.CDS.3998 and Tepidimicrobiaceae_MAG_07__testmultiplegenomes.RAST.CDS.2856 and Tepidimicrobiaceae_MAG_07__testmultiplegenomes.RAST.CDS.1846 and Tepidimicrobiaceae_MAG_07__testmultiplegenomes.RAST.CDS.2607 and Tepidimicrobiaceae_MAG_07__testmultiplegenomes.RAST.CDS.3913 and (Tepidimicrobiaceae_MAG_07__testmultiplegenomes.RAST.CDS.3222 or Tepidimicrobiaceae_MAG_07__testmultiplegenomes.RAST.CDS.13) and (Tepidimicrobiaceae_MAG_07__testmultiplegenomes.RAST.CDS.3930 or Tepidimicrobiaceae_MAG_07__testmultiplegenomes.RAST.CDS.3970) and Tepidimicrobiaceae_MAG_07__testmultiplegenomes.RAST.CDS.3912 and Tepidimicrobiaceae_MAG_07__testmultiplegenomes.RAST.CDS.3603 and Tepidimicrobiaceae_MAG_07__testmultiplegenomes.RAST.CDS.3192 and Tepidimicrobiaceae_MAG_07__testmultiplegenomes.RAST.CDS.3918 and Tepidimicrobiaceae_MAG_07__testmultiplegenomes.RAST.CDS.1913 and Tepidimicrobiaceae_MAG_07__testmultiplegenomes.RAST.CDS.3065) or Tepidimicrobiaceae_MAG_07__testmultiplegenomes.RAST.CDS.3713 or Tepidimicrobiaceae_MAG_07__testmultiplegenomes.RAST.CDS.3044 or Tepidimicrobiaceae_MAG_07__testmultiplegenomes.RAST.CDS.1849 or Tepidimicrobiaceae_MAG_07__testmultiplegenomes.RAST.CDS.1852 | -
R_rxn13783: DNA replication | -> dnarep | cytosol | - | (Tepidimicrobiaceae_MAG_07__testmultiplegenomes.RAST.CDS.2164 or Tepidimicrobiaceae_MAG_07__testmultiplegenomes.RAST.CDS.1141) or (Tepidimicrobiaceae_MAG_07__testmultiplegenomes.RAST.CDS.3304 and (Tepidimicrobiaceae_MAG_07__testmultiplegenomes.RAST.CDS.816 or Tepidimicrobiaceae_MAG_07__testmultiplegenomes.RAST.CDS.3223 or Tepidimicrobiaceae_MAG_07__testmultiplegenomes.RAST.CDS.2711 or Tepidimicrobiaceae_MAG_07__testmultiplegenomes.RAST.CDS.2463) and Tepidimicrobiaceae_MAG_07__testmultiplegenomes.RAST.CDS.2380 and Tepidimicrobiaceae_MAG_07__testmultiplegenomes.RAST.CDS.2376 and Tepidimicrobiaceae_MAG_07__testmultiplegenomes.RAST.CDS.2267 and Tepidimicrobiaceae_MAG_07__testmultiplegenomes.RAST.CDS.3053 and Tepidimicrobiaceae_MAG_07__testmultiplegenomes.RAST.CDS.2854 and Tepidimicrobiaceae_MAG_07__testmultiplegenomes.RAST.CDS.3786 and Tepidimicrobiaceae_MAG_07__testmultiplegenomes.RAST.CDS.3722 and Tepidimicrobiaceae_MAG_07__testmultiplegenomes.RAST.CDS.2799 and Tepidimicrobiaceae_MAG_07__testmultiplegenomes.RAST.CDS.2381 and Tepidimicrobiaceae_MAG_07__testmultiplegenomes.RAST.CDS.3413 and Tepidimicrobiaceae_MAG_07__testmultiplegenomes.RAST.CDS.3414 and Tepidimicrobiaceae_MAG_07__testmultiplegenomes.RAST.CDS.1918 and Tepidimicrobiaceae_MAG_07__testmultiplegenomes.RAST.CDS.2375) or Tepidimicrobiaceae_MAG_07__testmultiplegenomes.RAST.CDS.2633 | -
R_rxn13784: RNA transcription | -> rnatrans | cytosol | - | (Tepidimicrobiaceae_MAG_07__testmultiplegenomes.RAST.CDS.1853 or Tepidimicrobiaceae_MAG_07__testmultiplegenomes.RAST.CDS.1854) and Tepidimicrobiaceae_MAG_07__testmultiplegenomes.RAST.CDS.3931 and Tepidimicrobiaceae_MAG_07__testmultiplegenomes.RAST.CDS.1916 and Tepidimicrobiaceae_MAG_07__testmultiplegenomes.RAST.CDS.3352 and (Tepidimicrobiaceae_MAG_07__testmultiplegenomes.RAST.CDS.1854 or Tepidimicrobiaceae_MAG_07__testmultiplegenomes.RAST.CDS.1853) and Tepidimicrobiaceae_MAG_07__testmultiplegenomes.RAST.CDS.2371 and (Tepidimicrobiaceae_MAG_07__testmultiplegenomes.RAST.CDS.2931 or Tepidimicrobiaceae_MAG_07__testmultiplegenomes.RAST.CDS.2632) | -
R_rxn23589: RXN 13329c | Ammonium + Glyoxylate -> H2O + imogly | cytosol | - | unknown gene | -
R_rxn42230 | 2 ATP + Reduced-Flavoproteins + 2 Cbi(II) <-> 3 H+ + 2 Inorganic triphosphate + 2 Adenosyl cobinamide + Oxidized-Flavoproteins | cytosol | 2.5.1.17 | Tepidimicrobiaceae_MAG_07__testmultiplegenomes.RAST.CDS.3736 or Tepidimicrobiaceae_MAG_07__testmultiplegenomes.RAST.CDS.3476 | -
R_rxn10052: adenylate kinase Inorganic triphosphate | AMP + Inorganic triphosphate <-> ADP + Diphosphate | cytosol | - | Tepidimicrobiaceae_MAG_07__testmultiplegenomes.RAST.CDS.3924 | -
R_rxn05759: hydrogen ferredoxin oxidoreductase | 2 H+ + 2 Reduced ferredoxin <-> 2 Oxidized ferredoxin + Hydrogen | cytosol | 1.12.7.2, 1.12.99.- | (Tepidimicrobiaceae_MAG_07__testmultiplegenomes.RAST.CDS.2186 or Tepidimicrobiaceae_MAG_07__testmultiplegenomes.RAST.CDS.3406) or (Tepidimicrobiaceae_MAG_07__testmultiplegenomes.RAST.CDS.2157 or Tepidimicrobiaceae_MAG_07__testmultiplegenomes.RAST.CDS.3403 or Tepidimicrobiaceae_MAG_07__testmultiplegenomes.RAST.CDS.2189) or (Tepidimicrobiaceae_MAG_07__testmultiplegenomes.RAST.CDS.2157 or Tepidimicrobiaceae_MAG_07__testmultiplegenomes.RAST.CDS.2187 or Tepidimicrobiaceae_MAG_07__testmultiplegenomes.RAST.CDS.3405) or (Tepidimicrobiaceae_MAG_07__testmultiplegenomes.RAST.CDS.3404 or Tepidimicrobiaceae_MAG_07__testmultiplegenomes.RAST.CDS.2188) | -
R_rxn07193: 3 indol 3 ylpyruvate ferredoxin oxidoreductase decarboxylating CoA indole acetylating | CoA + Oxidized ferredoxin + Indolepyruvate <-> CO2 + Reduced ferredoxin + S-2-(indol-3-yl)acetyl-CoA | cytosol | 1.2.7.8 | (Tepidimicrobiaceae_MAG_07__testmultiplegenomes.RAST.CDS.3347 or Tepidimicrobiaceae_MAG_07__testmultiplegenomes.RAST.CDS.1012 or Tepidimicrobiaceae_MAG_07__testmultiplegenomes.RAST.CDS.4158) or (Tepidimicrobiaceae_MAG_07__testmultiplegenomes.RAST.CDS.3348 or Tepidimicrobiaceae_MAG_07__testmultiplegenomes.RAST.CDS.1011 or Tepidimicrobiaceae_MAG_07__testmultiplegenomes.RAST.CDS.2725) | -
R_rxn05938: pyruvate ferredoxin oxidoreductase | H+ + CO2 + Acetyl-CoA + Reduced ferredoxin -> CoA + Pyruvate + Oxidized ferredoxin | cytosol | 1.2.7.1 | Tepidimicrobiaceae_MAG_07__testmultiplegenomes.RAST.CDS.3174 or Tepidimicrobiaceae_MAG_07__testmultiplegenomes.RAST.CDS.2786 | -
R_rxn06672: biotin carboxyl carrier protein carbon dioxide ligase ADP forming | ATP + Bicarbonate + Holocarboxylase (biotin covalent bound to Lys residue of apoC) -> H+ + ADP + Phosphate + Apocarboxylase (Lys residue) | cytosol | 6.3.4.14 | Tepidimicrobiaceae_MAG_07__testmultiplegenomes.RAST.CDS.3233 | -
R_rxn06673: Acetyl CoA carbon dioxide ligase ADP forming | Acetyl-CoA + Apocarboxylase (Lys residue) -> Malonyl CoA + Holocarboxylase (biotin covalent bound to Lys residue of apoC) | cytosol | 6.4.1.2 | Tepidimicrobiaceae_MAG_07__testmultiplegenomes.RAST.CDS.3456 and Tepidimicrobiaceae_MAG_07__testmultiplegenomes.RAST.CDS.3456 | -